Cardiolipin Biosynthesis CL(12:0/i-12:0/i-13:0/23:0) (SMP0192958, PW194650)

Organism: Homo sapiens
Category: Metabolite Pathway / Metabolic

Description
Cardiolipin (CL) is an important component of the inner mitochondrial membrane where it constitutes about 20% of the total lipid composition. It is essential for the optimal function of numerous enzymes that are involved in mitochondrial energy metabolism (Wikipedia). Cardiolipin biosynthesis occurs mainly in the mitochondria, but there also exists an alternative synthesis route for CDP-diacylglycerol that takes place in the endoplasmic reticulum. This second route may supplement this pathway. All membrane-localized enzymes are coloured dark green in the image. First, dihydroxyacetone phosphate (or glycerone phosphate) from glycolysis is used by the cytosolic enzyme glycerol-3-phosphate dehydrogenase [NAD(+)] to synthesize sn-glycerol 3-phosphate. Second, the mitochondrial outer membrane enzyme glycerol-3-phosphate acyltransferase esterifies an acyl-group to the sn-1 position of sn-glycerol 3-phosphate to form 1-acyl-sn-glycerol 3-phosphate (lysophosphatidic acid or LPA). Third, the enzyme 1-acyl-sn-glycerol-3-phosphate acyltransferase converts LPA into phosphatidic acid (PA or 1,2-diacyl-sn-glycerol 3-phosphate) by esterifying an acyl-group to the sn-2 position of the glycerol backbone. PA is then transferred to the inner mitochondrial membrane to continue cardiolipin synthesis. Fourth, magnesium-dependent phosphatidate cytidylyltransferase catalyzes the conversion of PA into CDP-diacylglycerol. Fifth, CDP-diacylglycerol--glycerol-3-phosphate 3-phosphatidyltransferase synthesizes phosphatidylglycerophosphate (PGP). Sixth, phosphatidylglycerophosphatase and protein-tyrosine phosphatase dephosphorylates PGP to form phosphatidylglycerol (PG). Last, cardiolipin synthase catalyzes the synthesis of cardiolipin by transferring a phosphatidyl group from a second CDP-diacylglycerol to PG. It requires a divalent metal cation cofactor.

Proteins
Glycerol-3-phosphate dehydrogenase [NAD(+)], cytoplasmic (GPD1, P21695); 1-Acyl-sn-glycerol-3-phosphate acyltransferase epsilon (AGPAT5, Q9NUQ2); Phosphatidate cytidylyltransferase 2 (CDS2, O95674); CDP-diacylglycerol--glycerol-3-phosphate 3-phosphatidyltransferase, mitochondrial (PGS1, Q32NB8); Phosphatidylglycerophosphatase and protein-tyrosine phosphatase 1 (PTPMT1, Q8WUK0); Cardiolipin synthase (CRLS1, Q9UJA2); Glycerol-3-phosphate acyltransferase

Genes in the diagram
GPAM

Metabolites
Coenzyme A; Cytidine monophosphate; Cytidine triphosphate; Dihydroxyacetone phosphate; Glycerol 3-phosphate; Hydrogen Ion; Isododecanoyl-CoA; Lauroyl-CoA; LysoPA(12:0/0:0); NAD; NADH; PG(16:0/16:0); Phosphate; Pyrophosphate; Water

Reactions among these elements
1. Dihydroxyacetone phosphate + NADH => Glycerol 3-phosphate + NAD; catalysed by Glycerol-3-phosphate dehydrogenase [NAD(+)], cytoplasmic (GPD1)
2. Lauroyl-CoA + Glycerol 3-phosphate => Coenzyme A + LysoPA(12:0/0:0); catalysed by Glycerol-3-phosphate acyltransferase (GPAM), glycerol-3-phosphate acyltransferase

References
PMID 16678169, PMID 21173190, PMID 22409430, PMID 18238778, PMID 24549054, PMID 7772607, PMID 14702039, PMID 17974005